L-arginine degradation I (arginase pathway) in an organism or community that the file does not name
Subsystem of SRR22360816_bin.25 (ParkinsonLab/Chicken_microbiome), a genome-scale metabolic model of an organism or community that the file does not name. It holds 6 reactions and 1 gene.

1. L-Glutamate 5-semialdehyde:NAD+ oxidoreductase (rxn00183_c0), EC 1.2.1.88, 1.5.1.12
   H2O + NAD + L-Glutamate5-semialdehyde -> 2 H+ + NADH + L-Glutamate  (cytosol)
   Genes: k141_96311_4138_2714

2. (S)-1-pyrroline-5-carboxylate:NAD+ oxidoreductase (rxn00503_c0), EC 1.2.1.88, 1.5.1.12
   2 H2O + NAD + 1-Pyrroline-5-carboxylate -> H+ + NADH + L-Glutamate  (cytosol)
   Genes: k141_96311_4138_2714

3. (S)-1-pyrroline-5-carboxylate:NADP+ oxidoreductase (rxn00504_c0), EC 1.2.1.88, 1.5.1.12
   2 H2O + NADP + 1-Pyrroline-5-carboxylate -> H+ + L-Glutamate + NADPH  (cytosol)
   Genes: k141_96311_4138_2714

4. L-1-Pyrroline-3-hydroxy-5-carboxylate:NAD+ oxidoreductase (rxn03071_c0), EC 1.2.1.88, 1.5.1.12
   2 H2O + NAD + 3-Hydroxy-L-1-pyrroline-5-carboxylate <-> H+ + NADH + 4-Hydroxy-L-glutamate  (cytosol)
   Genes: k141_96311_4138_2714

5. L-1-Pyrroline-3-hydroxy-5-carboxylate:NADP+ oxidoreductase (rxn03072_c0), EC 1.2.1.88, 1.5.1.12
   2 H2O + NADP + 3-Hydroxy-L-1-pyrroline-5-carboxylate <-> H+ + NADPH + 4-Hydroxy-L-glutamate  (cytosol)
   Genes: k141_96311_4138_2714

6. L-erythro-4-Hydroxyglutamate:NAD+ oxidoreductase (rxn03424_c0), EC 1.2.1.88, 1.5.1.12
   2 H+ + NADH + 4-Hydroxy-L-glutamate <-> H2O + NAD + L-4-Hydroxyglutamatesemialdehyde  (cytosol)
   Genes: k141_96311_4138_2714